Cardiolipin Biosynthesis CL(10:0/i-16:0/a-17:0/25:0) (SMP0181773, PW183465)

Organism: Homo sapiens
Category: Metabolic

Summary:
Cardiolipin (CL) is an important component of the inner mitochondrial membrane where it constitutes about 20% of the total lipid composition. It is essential for the optimal function of numerous enzymes that are involved in mitochondrial energy metabolism (Wikipedia). Cardiolipin biosynthesis occurs mainly in the mitochondria, but there also exists an alternative synthesis route for CDP-diacylglycerol that takes place in the endoplasmic reticulum. This second route may supplement this pathway. All membrane-localized enzymes are coloured dark green in the image. First, dihydroxyacetone phosphate (or glycerone phosphate) from glycolysis is used by the cytosolic enzyme glycerol-3-phosphate dehydrogenase [NAD(+)] to synthesize sn-glycerol 3-phosphate. Second, the mitochondrial outer membrane enzyme glycerol-3-phosphate acyltransferase esterifies an acyl-group to the sn-1 position of sn-glycerol 3-phosphate to form 1-acyl-sn-glycerol 3-phosphate (lysophosphatidic acid or LPA). Third, the enzyme 1-acyl-sn-glycerol-3-phosphate acyltransferase converts LPA into phosphatidic acid (PA or 1,2-diacyl-sn-glycerol 3-phosphate) by esterifying an acyl-group to the sn-2 position of the glycerol backbone. PA is then transferred to the inner mitochondrial membrane to continue cardiolipin synthesis. Fourth, magnesium-dependent phosphatidate cytidylyltransferase catalyzes the conversion of PA into CDP-diacylglycerol. Fifth, CDP-diacylglycerol--glycerol-3-phosphate 3-phosphatidyltransferase synthesizes phosphatidylglycerophosphate (PGP). Sixth, phosphatidylglycerophosphatase and protein-tyrosine phosphatase dephosphorylates PGP to form phosphatidylglycerol (PG). Last, cardiolipin synthase catalyzes the synthesis of cardiolipin by transferring a phosphatidyl group from a second CDP-diacylglycerol to PG. It requires a divalent metal cation cofactor.

References:
PMID 16678169, PMID 21173190, PMID 22409430, PMID 18238778, PMID 16460752, PMID 24549054, PMID 7772607, PMID 14702039, PMID 17974005